One subsystem of The Consensus Genome-Scale Metabolic Model of Yeast (hongzhonglu/digital_cell_course), a genome-scale metabolic model of Saccharomyces cerevisiae S288C: 44 reactions.

- 1-phosphatidyl-1D-myo-inositol (1-16:0, 2-16:1) [endoplasmic reticulum membrane] <-> 1-phosphatidyl-1D-myo-inositol (1-16:0, 2-16:1) [cell envelope]. 1-phosphatidyl-1D-myo-inositol (1-16:0, 2-16:1) transport, ER membrane-cell envelope, no gene assigned.
- 1-phosphatidyl-1D-myo-inositol (1-16:1, 2-16:1) [endoplasmic reticulum membrane] <-> 1-phosphatidyl-1D-myo-inositol (1-16:1, 2-16:1) [cell envelope]. 1-phosphatidyl-1D-myo-inositol (1-16:1, 2-16:1) transport, ER membrane-cell envelope, no gene assigned.
- 1-phosphatidyl-1D-myo-inositol (1-18:0, 2-16:1) [endoplasmic reticulum membrane] <-> 1-phosphatidyl-1D-myo-inositol (1-18:0, 2-16:1) [cell envelope]. 1-phosphatidyl-1D-myo-inositol (1-18:0, 2-16:1) transport, ER membrane-cell envelope, no gene assigned.
- 1-phosphatidyl-1D-myo-inositol (1-18:1, 2-16:1) [endoplasmic reticulum membrane] <-> 1-phosphatidyl-1D-myo-inositol (1-18:1, 2-16:1) [cell envelope]. 1-phosphatidyl-1D-myo-inositol (1-18:1, 2-16:1) transport, ER membrane-cell envelope, no gene assigned.
- 1-phosphatidyl-1D-myo-inositol (1-16:0, 2-18:1) [endoplasmic reticulum membrane] <-> 1-phosphatidyl-1D-myo-inositol (1-16:0, 2-18:1) [cell envelope]. 1-phosphatidyl-1D-myo-inositol (1-16:0, 2-18:1) transport, ER membrane-cell envelope, no gene assigned.
- 1-phosphatidyl-1D-myo-inositol (1-16:1, 2-18:1) [endoplasmic reticulum membrane] <-> 1-phosphatidyl-1D-myo-inositol (1-16:1, 2-18:1) [cell envelope]. 1-phosphatidyl-1D-myo-inositol (1-16:1, 2-18:1) transport, ER membrane-cell envelope, no gene assigned.
- 1-phosphatidyl-1D-myo-inositol (1-18:0, 2-18:1) [endoplasmic reticulum membrane] <-> 1-phosphatidyl-1D-myo-inositol (1-18:0, 2-18:1) [cell envelope]. 1-phosphatidyl-1D-myo-inositol (1-18:0, 2-18:1) transport, ER membrane-cell envelope, no gene assigned.
- 1-phosphatidyl-1D-myo-inositol (1-18:1, 2-18:1) [endoplasmic reticulum membrane] <-> 1-phosphatidyl-1D-myo-inositol (1-18:1, 2-18:1) [cell envelope]. 1-phosphatidyl-1D-myo-inositol (1-18:1, 2-18:1) transport, ER membrane-cell envelope, no gene assigned.
- phosphatidylcholine (1-16:0, 2-16:1) [endoplasmic reticulum membrane] <-> phosphatidylcholine (1-16:0, 2-16:1) [cell envelope]. phosphatidylcholine (1-16:0, 2-16:1) transport, ER membrane-cell envelope, no gene assigned.
- phosphatidylcholine (1-16:1, 2-16:1) [endoplasmic reticulum membrane] <-> phosphatidylcholine (1-16:1, 2-16:1) [cell envelope]. phosphatidylcholine (1-16:1, 2-16:1) transport, ER membrane-cell envelope, no gene assigned.
- phosphatidylcholine (1-18:0, 2-16:1) [endoplasmic reticulum membrane] <-> phosphatidylcholine (1-18:0, 2-16:1) [cell envelope]. phosphatidylcholine (1-18:0, 2-16:1) transport, ER membrane-cell envelope, no gene assigned.
- phosphatidylcholine (1-18:1, 2-16:1) [endoplasmic reticulum membrane] <-> phosphatidylcholine (1-18:1, 2-16:1) [cell envelope]. phosphatidylcholine (1-18:1, 2-16:1) transport, ER membrane-cell envelope, no gene assigned.
- phosphatidylcholine (1-16:0, 2-18:1) [endoplasmic reticulum membrane] <-> phosphatidylcholine (1-16:0, 2-18:1) [cell envelope]. phosphatidylcholine (1-16:0, 2-18:1) transport, ER membrane-cell envelope, no gene assigned.
- phosphatidylcholine (1-16:1, 2-18:1) [endoplasmic reticulum membrane] <-> phosphatidylcholine (1-16:1, 2-18:1) [cell envelope]. phosphatidylcholine (1-16:1, 2-18:1) transport, ER membrane-cell envelope, no gene assigned.
- phosphatidylcholine (1-18:0, 2-18:1) [endoplasmic reticulum membrane] <-> phosphatidylcholine (1-18:0, 2-18:1) [cell envelope]. phosphatidylcholine (1-18:0, 2-18:1) transport, ER membrane-cell envelope, no gene assigned.
- phosphatidylcholine (1-18:1, 2-18:1) [endoplasmic reticulum membrane] <-> phosphatidylcholine (1-18:1, 2-18:1) [cell envelope]. phosphatidylcholine (1-18:1, 2-18:1) transport, ER membrane-cell envelope, no gene assigned.
- lignoceric acid [cell envelope] <-> lignoceric acid [endoplasmic reticulum membrane]. lignoceric acid transport, cell envelope-ER membrane, no gene assigned.
- cerotic acid [cell envelope] <-> cerotic acid [endoplasmic reticulum membrane]. cerotic acid transport, cell envelope-ER membrane, no gene assigned.
- phosphatidate (1-16:0, 2-16:1) [cell envelope] <-> phosphatidate (1-16:0, 2-16:1) [endoplasmic reticulum membrane]. phosphatidate (1-16:0, 2-16:1) transport, cell envelope-ER membrane, no gene assigned.
- phosphatidate (1-16:1, 2-16:1) [cell envelope] <-> phosphatidate (1-16:1, 2-16:1) [endoplasmic reticulum membrane]. phosphatidate (1-16:1, 2-16:1) transport, cell envelope-ER membrane, no gene assigned.
- phosphatidate (1-18:0, 2-16:1) [cell envelope] <-> phosphatidate (1-18:0, 2-16:1) [endoplasmic reticulum membrane]. phosphatidate (1-18:0, 2-16:1) transport, cell envelope-ER membrane, no gene assigned.
- phosphatidate (1-18:1, 2-16:1) [cell envelope] <-> phosphatidate (1-18:1, 2-16:1) [endoplasmic reticulum membrane]. phosphatidate (1-18:1, 2-16:1) transport, cell envelope-ER membrane, no gene assigned.
- phosphatidate (1-16:0, 2-18:1) [cell envelope] <-> phosphatidate (1-16:0, 2-18:1) [endoplasmic reticulum membrane]. phosphatidate (1-16:0, 2-18:1) transport, cell envelope-ER membrane, no gene assigned.
- phosphatidate (1-16:1, 2-18:1) [cell envelope] <-> phosphatidate (1-16:1, 2-18:1) [endoplasmic reticulum membrane]. phosphatidate (1-16:1, 2-18:1) transport, cell envelope-ER membrane, no gene assigned.
- phosphatidate (1-18:0, 2-18:1) [cell envelope] <-> phosphatidate (1-18:0, 2-18:1) [endoplasmic reticulum membrane]. phosphatidate (1-18:0, 2-18:1) transport, cell envelope-ER membrane, no gene assigned.
- phosphatidate (1-18:1, 2-18:1) [cell envelope] <-> phosphatidate (1-18:1, 2-18:1) [endoplasmic reticulum membrane]. phosphatidate (1-18:1, 2-18:1) transport, cell envelope-ER membrane, no gene assigned.
- 1-phosphatidyl-1D-myo-inositol 4-phosphate (1-16:0, 2-16:1) [cell envelope] <-> 1-phosphatidyl-1D-myo-inositol 4-phosphate (1-16:0, 2-16:1) [endoplasmic reticulum membrane]. 1-phosphatidyl-1D-myo-inositol 4-phosphate (1-16:0, 2-16:1) transport, cell envelope-ER membrane, no gene assigned.
- 1-phosphatidyl-1D-myo-inositol 4-phosphate (1-16:1, 2-16:1) [cell envelope] <-> 1-phosphatidyl-1D-myo-inositol 4-phosphate (1-16:1, 2-16:1) [endoplasmic reticulum membrane]. 1-phosphatidyl-1D-myo-inositol 4-phosphate (1-16:1, 2-16:1) transport, cell envelope-ER membrane, no gene assigned.
- 1-phosphatidyl-1D-myo-inositol 4-phosphate (1-18:0, 2-16:1) [cell envelope] <-> 1-phosphatidyl-1D-myo-inositol 4-phosphate (1-18:0, 2-16:1) [endoplasmic reticulum membrane]. 1-phosphatidyl-1D-myo-inositol 4-phosphate (1-18:0, 2-16:1) transport, cell envelope-ER membrane, no gene assigned.
- 1-phosphatidyl-1D-myo-inositol 4-phosphate (1-18:1, 2-16:1) [cell envelope] <-> 1-phosphatidyl-1D-myo-inositol 4-phosphate (1-18:1, 2-16:1) [endoplasmic reticulum membrane]. 1-phosphatidyl-1D-myo-inositol 4-phosphate (1-18:1, 2-16:1) transport, cell envelope-ER membrane, no gene assigned.
- 1-phosphatidyl-1D-myo-inositol 4-phosphate (1-16:0, 2-18:1) [cell envelope] <-> 1-phosphatidyl-1D-myo-inositol 4-phosphate (1-16:0, 2-18:1) [endoplasmic reticulum membrane]. 1-phosphatidyl-1D-myo-inositol 4-phosphate (1-16:0, 2-18:1) transport, cell envelope-ER membrane, no gene assigned.
- 1-phosphatidyl-1D-myo-inositol 4-phosphate (1-16:1, 2-18:1) [cell envelope] <-> 1-phosphatidyl-1D-myo-inositol 4-phosphate (1-16:1, 2-18:1) [endoplasmic reticulum membrane]. 1-phosphatidyl-1D-myo-inositol 4-phosphate (1-16:1, 2-18:1) transport, cell envelope-ER membrane, no gene assigned.
- 1-phosphatidyl-1D-myo-inositol 4-phosphate (1-18:0, 2-18:1) [cell envelope] <-> 1-phosphatidyl-1D-myo-inositol 4-phosphate (1-18:0, 2-18:1) [endoplasmic reticulum membrane]. 1-phosphatidyl-1D-myo-inositol 4-phosphate (1-18:0, 2-18:1) transport, cell envelope-ER membrane, no gene assigned.
- 1-phosphatidyl-1D-myo-inositol 4-phosphate (1-18:1, 2-18:1) [cell envelope] <-> 1-phosphatidyl-1D-myo-inositol 4-phosphate (1-18:1, 2-18:1) [endoplasmic reticulum membrane]. 1-phosphatidyl-1D-myo-inositol 4-phosphate (1-18:1, 2-18:1) transport, cell envelope-ER membrane, no gene assigned.
- 1-phosphatidyl-1D-myo-inositol 4,5-bisphosphate (1-16:0, 2-16:1) [cell envelope] <-> 1-phosphatidyl-1D-myo-inositol 4,5-bisphosphate (1-16:0, 2-16:1) [endoplasmic reticulum membrane]. 1-phosphatidyl-1D-myo-inositol 4,5-bisphosphate (1-16:0, 2-16:1) transport, cell envelope-ER membrane, no gene assigned.
- 1-phosphatidyl-1D-myo-inositol 4,5-bisphosphate (1-16:1, 2-16:1) [cell envelope] <-> 1-phosphatidyl-1D-myo-inositol 4,5-bisphosphate (1-16:1, 2-16:1) [endoplasmic reticulum membrane]. 1-phosphatidyl-1D-myo-inositol 4,5-bisphosphate (1-16:1, 2-16:1) transport, cell envelope-ER membrane, no gene assigned.
- 1-phosphatidyl-1D-myo-inositol 4,5-bisphosphate (1-18:0, 2-16:1) [cell envelope] <-> 1-phosphatidyl-1D-myo-inositol 4,5-bisphosphate (1-18:0, 2-16:1) [endoplasmic reticulum membrane]. 1-phosphatidyl-1D-myo-inositol 4,5-bisphosphate (1-18:0, 2-16:1) transport, cell envelope-ER membrane, no gene assigned.
- 1-phosphatidyl-1D-myo-inositol 4,5-bisphosphate (1-18:1, 2-16:1) [cell envelope] <-> 1-phosphatidyl-1D-myo-inositol 4,5-bisphosphate (1-18:1, 2-16:1) [endoplasmic reticulum membrane]. 1-phosphatidyl-1D-myo-inositol 4,5-bisphosphate (1-18:1, 2-16:1) transport, cell envelope-ER membrane, no gene assigned.
- 1-phosphatidyl-1D-myo-inositol 4,5-bisphosphate (1-16:0, 2-18:1) [cell envelope] <-> 1-phosphatidyl-1D-myo-inositol 4,5-bisphosphate (1-16:0, 2-18:1) [endoplasmic reticulum membrane]. 1-phosphatidyl-1D-myo-inositol 4,5-bisphosphate (1-16:0, 2-18:1) transport, cell envelope-ER membrane, no gene assigned.
- 1-phosphatidyl-1D-myo-inositol 4,5-bisphosphate (1-16:1, 2-18:1) [cell envelope] <-> 1-phosphatidyl-1D-myo-inositol 4,5-bisphosphate (1-16:1, 2-18:1) [endoplasmic reticulum membrane]. 1-phosphatidyl-1D-myo-inositol 4,5-bisphosphate (1-16:1, 2-18:1) transport, cell envelope-ER membrane, no gene assigned.
- 1-phosphatidyl-1D-myo-inositol 4,5-bisphosphate (1-18:0, 2-18:1) [cell envelope] <-> 1-phosphatidyl-1D-myo-inositol 4,5-bisphosphate (1-18:0, 2-18:1) [endoplasmic reticulum membrane]. 1-phosphatidyl-1D-myo-inositol 4,5-bisphosphate (1-18:0, 2-18:1) transport, cell envelope-ER membrane, no gene assigned.
- 1-phosphatidyl-1D-myo-inositol 4,5-bisphosphate (1-18:1, 2-18:1) [cell envelope] <-> 1-phosphatidyl-1D-myo-inositol 4,5-bisphosphate (1-18:1, 2-18:1) [endoplasmic reticulum membrane]. 1-phosphatidyl-1D-myo-inositol 4,5-bisphosphate (1-18:1, 2-18:1) transport, cell envelope-ER membrane, no gene assigned.
- zymosteryl palmitoleate [endoplasmic reticulum membrane] <-> zymosteryl palmitoleate [cell envelope]. zymosteryl palmitoleate transport, ER membrane-cell envelope, no gene assigned.
- zymosteryl oleate [endoplasmic reticulum membrane] <-> zymosteryl oleate [cell envelope]. zymosteryl oleate transport, ER membrane-cell envelope, no gene assigned.

Subsystem: Transport [ce, erm]